# Cardiolipin Biosynthesis CL(13:0/21:0/23:0/23:0) (SMP0195914, PW197607)

Organism: Homo sapiens
Category: Metabolite Pathway / Metabolic

## Description
Cardiolipin (CL) is an important component of the inner mitochondrial membrane where it constitutes about 20% of the total lipid composition. It is essential for the optimal function of numerous enzymes that are involved in mitochondrial energy metabolism (Wikipedia). Cardiolipin biosynthesis occurs mainly in the mitochondria, but there also exists an alternative synthesis route for CDP-diacylglycerol that takes place in the endoplasmic reticulum. This second route may supplement this pathway. All membrane-localized enzymes are coloured dark green in the image. First, dihydroxyacetone phosphate (or glycerone phosphate) from glycolysis is used by the cytosolic enzyme glycerol-3-phosphate dehydrogenase [NAD(+)] to synthesize sn-glycerol 3-phosphate. Second, the mitochondrial outer membrane enzyme glycerol-3-phosphate acyltransferase esterifies an acyl-group to the sn-1 position of sn-glycerol 3-phosphate to form 1-acyl-sn-glycerol 3-phosphate (lysophosphatidic acid or LPA). Third, the enzyme 1-acyl-sn-glycerol-3-phosphate acyltransferase converts LPA into phosphatidic acid (PA or 1,2-diacyl-sn-glycerol 3-phosphate) by esterifying an acyl-group to the sn-2 position of the glycerol backbone. PA is then transferred to the inner mitochondrial membrane to continue cardiolipin synthesis. Fourth, magnesium-dependent phosphatidate cytidylyltransferase catalyzes the conversion of PA into CDP-diacylglycerol. Fifth, CDP-diacylglycerol--glycerol-3-phosphate 3-phosphatidyltransferase synthesizes phosphatidylglycerophosphate (PGP). Sixth, phosphatidylglycerophosphatase and protein-tyrosine phosphatase dephosphorylates PGP to form phosphatidylglycerol (PG). Last, cardiolipin synthase catalyzes the synthesis of cardiolipin by transferring a phosphatidyl group from a second CDP-diacylglycerol to PG. It requires a divalent metal cation cofactor.

## References
PMID 16678169, PMID 21173190, PMID 22409430, PMID 18238778, PMID 24549054, PMID 7772607, PMID 14702039, PMID 17974005